# Cardiolipin Biosynthesis CL(a-13:0/i-14:0/a-13:0/i-18:0) (SMP0045928, PW046834)

Organism: Homo sapiens
Category: Disease

## Summary
Cardiolipin (CL) is an important component of the inner mitochondrial membrane where it constitutes about 20% of the total lipid composition. It is essential for the optimal function of numerous enzymes that are involved in mitochondrial energy metabolism. (Wikipedia) Cardiolipin biosynthesis occurs mainly in the mitochondria, but there also exists an alternative synthesis route for CDP-diacylglycerol that takes place in the endoplasmic reticulum. This second route may supplement this pathway. All membrane-localized enzymes are coloured dark green in the image. First, dihydroxyacetone phosphate (or glycerone phosphate) from glycolysis is used by the cytosolic enzyme glycerol-3-phosphate dehydrogenase [NAD(+)] to synthesize sn-glycerol 3-phosphate. Second, the mitochondrial outer membrane enzyme glycerol-3-phosphate acyltransferase esterifies an acyl-group to the sn-1 position of sn-glycerol 3-phosphate to form 1-acyl-sn-glycerol 3-phosphate (lysophosphatidic acid or LPA). Third, the enzyme 1-acyl-sn-glycerol-3-phosphate acyltransferase converts LPA into phosphatidic acid (PA or 1,2-diacyl-sn-glycerol 3-phosphate) by esterifying an acyl-group to the sn-2 position of the glycerol backbone. PA is then transferred to the inner mitochondrial membrane to continue cardiolipin synthesis. Fourth, magnesium-dependent phosphatidate cytidylyltransferase catalyzes the conversion of PA into CDP-diacylglycerol. Fifth, CDP-diacylglycerol--glycerol-3-phosphate 3-phosphatidyltransferase synthesizes phosphatidylglycerophosphate (PGP). Sixth, phosphatidylglycerophosphatase and protein-tyrosine phosphatase dephosphorylates PGP to form phosphatidylglycerol (PG). Last, cardiolipin synthase catalyzes the synthesis of cardiolipin by transferring a phosphatidyl group from a second CDP-diacylglycerol to PG. It requires a divalent metal cation cofactor. Newly synthesized cardiolipins undergo remodeling, a process carried out by the enzyme tafazzin. A mutated tafazzin gene disrupts this post-synthetic remodeling and causes Barth syndrome (BTHS), an X-linked human disease (PMID: 16973164). BTHS patients seem to lack acyl specificity and consequently, many potential cardiolipin species can exist (PMID: 16226238).

## Reactions
1. NADH + Dihydroxyacetone phosphate + Hydrogen Ion => NAD + Glycerol 3-phosphate; catalysed by Glycerol-3-phosphate dehydrogenase [NAD(+)], cytoplasmic (GPD1)
2. Anteisotridecanoyl-CoA + Glycerol 3-phosphate => Coenzyme A + LPA(a-13:0/0:0); catalysed by Glycerol-3-phosphate acyltransferase 1, mitochondrial (GPAM)
3. LPA(a-13:0/0:0) + Isotetradecanoyl-CoA => Coenzyme A + PA(a-13:0/i-14:0); catalysed by 1-acyl-sn-glycerol-3-phosphate acyltransferase epsilon (AGPAT5)
4. Cytidine triphosphate + PA(a-13:0/i-14:0) => CDP-DG(a-13:0/i-14:0) + Pyrophosphate; catalysed by Phosphatidate cytidylyltransferase 2 (CDS2); EC 2.7.7.41
5. CDP-DG(a-13:0/i-14:0) + Glycerol 3-phosphate => Cytidine monophosphate + PGP(a-13:0/i-14:0); catalysed by CDP-diacylglycerol--glycerol-3-phosphate 3-phosphatidyltransferase, mitochondrial (PGS1); EC 2.7.8.5
6. Water + PGP(a-13:0/i-14:0) => PG(a-13:0/i-14:0) + Phosphate; catalysed by Phosphatidylglycerophosphatase and protein-tyrosine phosphatase 1 (PTPMT1)
7. CDP-DG(a-13:0/i-18:0) + PG(a-13:0/i-14:0) => Cytidine monophosphate + CL(a-13:0/i-14:0/a-13:0/i-18:0); catalysed by Cardiolipin synthase (CRLS1)

## Linked pathways
Glycolysis via Dihydroxyacetone phosphate

## Proteins
Phosphatidate cytidylyltransferase 2 (CDS2, O95674); Cardiolipin synthase (CRLS1, Q9UJA2); CDP-diacylglycerol--glycerol-3-phosphate 3-phosphatidyltransferase, mitochondrial (PGS1, Q32NB8); Glycerol-3-phosphate acyltransferase 1, mitochondrial (GPAM, Q9HCL2); Glycerol-3-phosphate dehydrogenase [NAD(+)], cytoplasmic (GPD1, P21695); Phosphatidylglycerophosphatase and protein-tyrosine phosphatase 1 (PTPMT1, Q8WUK0); 1-acyl-sn-glycerol-3-phosphate acyltransferase epsilon (AGPAT5, Q9NUQ2)

## Metabolites
Anteisotridecanoyl-CoA; CDP-DG(a-13:0/i-14:0); CDP-DG(a-13:0/i-18:0); CL(a-13:0/i-14:0/a-13:0/i-18:0); Coenzyme A; Cytidine monophosphate; Cytidine triphosphate; Dihydroxyacetone phosphate; Glycerol 3-phosphate; Hydrogen Ion; Isotetradecanoyl-CoA; LPA(a-13:0/0:0); NAD; NADH; PA(a-13:0/i-14:0); PG(a-13:0/i-14:0); PGP(a-13:0/i-14:0); Phosphate; Pyrophosphate; Water

## References
PMID 16678169, PMID 21173190, PMID 22409430, PMID 18238778, PMID 16460752, PMID 24549054, PMID 7772607, PMID 14702039, PMID 17974005